Purine synthesis in Propionibacterium granulosum DSM 20700
Subsystem of AGORA 1.03 Propionibacterium granulosum DSM 20700, a genome-scale metabolic model of Propionibacterium granulosum DSM 20700. It holds 11 reactions and 11 genes.

- N6-(1,2-Dicarboxyethyl)-AMP <=> AMP + Fumarate in the cytosol. adenylsuccinate lyase (EC 4.3.2.2), encoded by g.207782.CDS.1047 or g.207782.CDS.1047.
- (S)-2-[5-Amino-1-(5-phospho-D-ribosyl)imidazole-4-carboxamido]succinate <=> 5-Amino-1-(5-Phospho-D-ribosyl)imidazole-4-carboxamide + Fumarate in the cytosol. adenylosuccinate lyase (EC 4.3.2.2), encoded by g.207782.CDS.1047 or g.207782.CDS.1047.
- 10-Formyltetrahydrofolate + 5-Amino-1-(5-Phospho-D-ribosyl)imidazole-4-carboxamide <=> 5-Formamido-1-(5-phospho-D-ribosyl)imidazole-4-carboxamide + 5,6,7,8-Tetrahydrofolate in the cytosol. Phosphoribosylaminoimidazolecarboxamide Formyltransferase (EC 2.1.2.3), encoded by g.207782.CDS.1782 and g.207782.CDS.1782.
- H2O + IMP <=> 5-Formamido-1-(5-phospho-D-ribosyl)imidazole-4-carboxamide in the cytosol. IMP Cyclohydrolase (EC 2.1.2.3, 3.5.4.10), encoded by g.207782.CDS.1782 and g.207782.CDS.1782.
- L-glutamine + H2O + 5-Phospho-alpha-D-ribose 1-diphosphate => L-glutamate(1-) + Diphosphate + 5-Phospho-beta-D-ribosylamine in the cytosol. Glutamine Phosphoribosyldiphosphate Amidotransferase (EC 2.4.2.14), encoded by g.207782.CDS.1660.
- ATP + Glycine + 5-Phospho-beta-D-ribosylamine => ADP + N1-(5-Phospho-D-ribosyl)glycinamide + H+ + phosphate in the cytosol. phosphoribosylglycinamide synthetase, encoded by g.207782.CDS.1146.
- 10-Formyltetrahydrofolate + N1-(5-Phospho-D-ribosyl)glycinamide => N2-Formyl-N1-(5-phospho-D-ribosyl)glycinamide + H+ + 5,6,7,8-Tetrahydrofolate in the cytosol. phosphoribosylglycinamide formyltransferase, irreversible, encoded by g.207782.CDS.1695 or g.207782.CDS.1695.
- ATP + N2-Formyl-N1-(5-phospho-D-ribosyl)glycinamide + L-glutamine + H2O => ADP + 2-(Formamido)-N1-(5-phospho-D-ribosyl)acetamidine + L-glutamate(1-) + H+ + phosphate in the cytosol. Phosphoribosylformylglycinamidine Synthase (EC 6.3.5.3), encoded by g.207782.CDS.1624 and g.207782.CDS.1472 and unknown gene.
- ATP + 2-(Formamido)-N1-(5-phospho-D-ribosyl)acetamidine => ADP + 5-amino-1-(5-phospho-D-ribosyl)imidazole + 2 H+ + phosphate in the cytosol. phosphoribosylaminoimidazole synthase (EC 6.3.3.1), encoded by g.207782.CDS.1091 or g.207782.CDS.1091.
- 5-amino-1-(5-phospho-D-ribosyl)imidazole + ATP + Bicarbonate => 5-amino-1-(5-phospho-D-ribosyl)imidazole-4-carboxylate + ADP + H+ + phosphate in the cytosol. Phosphoribosylaminoimidazole carboxylase, encoded by g.207782.CDS.1068 and g.207782.CDS.1443.
- 5-amino-1-(5-phospho-D-ribosyl)imidazole-4-carboxylate + L-aspartate(1-) + ATP => (S)-2-[5-Amino-1-(5-phospho-D-ribosyl)imidazole-4-carboxamido]succinate + ADP + H+ + phosphate in the cytosol. phosphoribosylaminoimidazolesuccinocarboxamide synthase (EC 6.3.2.6), encoded by g.207782.CDS.1480 or g.207782.CDS.1091.